Cardiolipin Biosynthesis CL(18:1(9Z)/14:0/14:0/18:2(9Z,12Z)) (SMP0651729)

Organism: Rattus norvegicus
Category: Metabolite Pathway / Metabolic
Propagated by homology from SMP0213848

Summary:
Cardiolipin (CL) is an important component of the inner mitochondrial membrane where it constitutes about 20% of the total lipid composition. It is essential for the optimal function of numerous enzymes that are involved in mitochondrial energy metabolism (Wikipedia). Cardiolipin biosynthesis occurs mainly in the mitochondria, but there also exists an alternative synthesis route for CDP-diacylglycerol that takes place in the endoplasmic reticulum. This second route may supplement this pathway. All membrane-localized enzymes are coloured dark green in the image. First, dihydroxyacetone phosphate (or glycerone phosphate) from glycolysis is used by the cytosolic enzyme glycerol-3-phosphate dehydrogenase [NAD(+)] to synthesize sn-glycerol 3-phosphate. Second, the mitochondrial outer membrane enzyme glycerol-3-phosphate acyltransferase esterifies an acyl-group to the sn-1 position of sn-glycerol 3-phosphate to form 1-acyl-sn-glycerol 3-phosphate (lysophosphatidic acid or LPA). Third, the enzyme 1-acyl-sn-glycerol-3-phosphate acyltransferase converts LPA into phosphatidic acid (PA or 1,2-diacyl-sn-glycerol 3-phosphate) by esterifying an acyl-group to the sn-2 position of the glycerol backbone. PA is then transferred to the inner mitochondrial membrane to continue cardiolipin synthesis. Fourth, magnesium-dependent phosphatidate cytidylyltransferase catalyzes the conversion of PA into CDP-diacylglycerol. Fifth, CDP-diacylglycerol--glycerol-3-phosphate 3-phosphatidyltransferase synthesizes phosphatidylglycerophosphate (PGP). Sixth, phosphatidylglycerophosphatase and protein-tyrosine phosphatase dephosphorylates PGP to form phosphatidylglycerol (PG). Last, cardiolipin synthase catalyzes the synthesis of cardiolipin by transferring a phosphatidyl group from a second CDP-diacylglycerol to PG. It requires a divalent metal cation cofactor.

References:
PMID 15057822, PMID 22673903, PMID 15489334, PMID 15632090